filtered-Reactions.tbl (DriesClose/Validation-PaRMMoSaHN): sucrose degradation II (sucrose synthase)
Organism: an organism or community that the file does not name
12 reactions and 5 genes.

- ATP + D-Fructose → H+ + ADP + D-fructose-6-phosphate in the cytosol. ATP:D-fructose 6-phosphotransferase (EC 2.7.1.4), encoded by NOEMGP_06225 or NOEMGP_15455.
- D-glucose-6-phosphate ⇌ D-fructose-6-phosphate in the cytosol. D-glucose-6-phosphate aldose-ketose-isomerase (EC 5.3.1.9), encoded by NOEMGP_13320.
- beta-D-Glucose 6-phosphate ⇌ D-fructose-6-phosphate in the cytosol. beta-D-Glucose 6-phosphate ketol-isomerase (EC 5.3.1.9), encoded by NOEMGP_13320.
- Glucose-1-phosphate ⇌ D-glucose-6-phosphate in the cytosol. alpha-D-Glucose 1-phosphate 1,6-phosphomutase (EC 5.4.2.2, 2.7.5.1), encoded by NOEMGP_10765.
- D-glucose-6-phosphate ⇌ beta-D-Glucose 6-phosphate in the cytosol. alpha-D-Glucose 6-phosphate ketol-isomerase (EC 5.3.1.9), encoded by NOEMGP_13320.
- Glucose-1-phosphate ⇌ beta-D-Glucose 6-phosphate in the cytosol. alpha-D-glucose 1,6-phosphomutase (EC 5.4.2.2, 2.7.5.1), encoded by NOEMGP_10765.
- Ribose 1-phosphate ⇌ ribose-5-phosphate in the cytosol. D-Ribose 1,5-phosphomutase (EC 5.4.2.7, 2.7.5.6), encoded by NOEMGP_05600 or NOEMGP_10765.
- alpha-D-Hexose 1-phosphate ⇌ alpha-D-Hexose 6-phosphate in the cytosol. alpha-D-Hexose 1-phosphate 1,6-phosphomutase (EC 5.4.2.2, 2.7.5.1), encoded by NOEMGP_10765.
- ATP + D-Fructose → H+ + ADP + 6-O-phosphonato-beta-D-fructofuranose in the cytosol. ATP:D-fructose 6-phosphotransferase (EC 2.7.1.4), encoded by NOEMGP_06225 or NOEMGP_15455.
- 6-O-phosphonato-alpha-D-glucopyranose ⇌ 6-O-phosphonato-beta-D-fructofuranose in the cytosol. alpha-D-Glucose 6-phosphate ketol-isomerase (EC 5.3.1.9), encoded by NOEMGP_13320.
- Ribose 1-phosphate ⇌ alpha-D-Ribose 5-phosphate in the cytosol. D-Ribose 1,5-phosphomutase (EC 5.4.2.7, 2.7.5.6), encoded by NOEMGP_05600 or NOEMGP_10765.
- ATP + FRUCTOSE → H+ + ADP + 6-O-phosphonato-beta-D-fructofuranose in the cytosol. ATP:D-fructose 6-phosphotransferase (EC 2.7.1.4), encoded by NOEMGP_06225 or NOEMGP_15455.

Genes: NOEMGP_06225, NOEMGP_15455, NOEMGP_13320, NOEMGP_10765, NOEMGP_05600